A KEGG organism pathway
Organism: Yersinia pestis Pestoides F (biovar Antiqua) (Prokaryotes > Bacteria > Enterobacteria > Yersinia)
Projected from a reference pathway through KEGG orthologs, so not all of it need apply to this organism.

Reaction sequence 1 (genes listed for only part of it)
Step 1: L-Glutamate => 4-Aminobutanoate. Reaction R00261. No gene is listed for this step.
Step 2: 4-Aminobutanoate <=> Succinate semialdehyde. 4-Aminobutanoate + 2-Oxoglutarate <=> Succinate semialdehyde + L-Glutamate (R01648, EC 2.6.1.19). Catalysed by 4-aminobutyrate aminotransferase: YPDSF_2194.
Step 3: Succinate semialdehyde => Succinate. Succinate semialdehyde + NAD+ + H2O <=> Succinate + NADH + H+ (R00713, EC 1.2.1.16). Catalysed by succinate-semialdehyde dehydrogenase / glutarate-semialdehyde dehydrogenase: YPDSF_0294, YPDSF_2406. Alternatively: Succinate semialdehyde + NADP+ + H2O <=> Succinate + NADPH + H+ (R00714, EC 1.2.1.16, 1.2.1.79). Catalysed by succinate-semialdehyde dehydrogenase / glutarate-semialdehyde dehydrogenase: YPDSF_0294, YPDSF_2406.

Further reactions
  Acetoacetyl-CoA + Acetyl-CoA => (S)-3-Hydroxy-3-methylglutaryl-CoA. (S)-3-Hydroxy-3-methylglutaryl-CoA + CoA <=> Acetyl-CoA + H2O + Acetoacetyl-CoA (R01978, EC 2.3.3.10). Catalysed by hydroxymethylglutaryl-CoA synthase: YPDSF_1517.
  Succinate <=> Fumarate. Quinone + Succinate <=> Hydroquinone + Fumarate (R02164, EC 1.3.5.1). Catalysed by succinate dehydrogenase flavoprotein subunit: YPDSF_2586; succinate dehydrogenase iron-sulfur subunit: YPDSF_2585; succinate dehydrogenase cytochrome b subunit: YPDSF_2588; succinate dehydrogenase membrane anchor subunit: YPDSF_2587; succinate dehydrogenase flavoprotein subunit: YPDSF_3614; succinate dehydrogenase iron-sulfur subunit: YPDSF_3615; succinate dehydrogenase subunit C: YPDSF_3616; succinate dehydrogenase subunit D: YPDSF_3617.
  (R)-Malate <=> Pyruvate. (R)-Malate + NAD+ <=> Pyruvate + CO2 + NADH + H+ (R00215, EC 1.1.1.83). Catalysed by tartrate dehydrogenase/decarboxylase / D-malate dehydrogenase: YPDSF_1907.
  Pyruvate => Acetyl-CoA. Acetyl-CoA + Formate <=> CoA + Pyruvate (R00212, EC 2.3.1.54). Catalysed by formate C-acetyltransferase: YPDSF_2312.
  Pyruvate => (S)-2-Acetolactate. (S)-2-Acetolactate + CO2 <=> 2 Pyruvate (R00226, EC 2.2.1.6). Catalysed by acetolactate synthase I/II/III large subunit: YPDSF_0849, YPDSF_3102, YPDSF_3513; acetolactate synthase I/III small subunit: YPDSF_0848, YPDSF_3101; acetolactate synthase II small subunit: YPDSF_3512.
  Pyruvate => Acetyl-CoA. 2 Reduced ferredoxin + Acetyl-CoA + CO2 + 2 H+ <=> 2 Oxidized ferredoxin + Pyruvate + CoA (R01196, EC 1.2.7.1). Catalysed by pyruvate-ferredoxin/flavodoxin oxidoreductase: YPDSF_0812.
  Butanal => Butanoyl-CoA. Butanal + CoA + NAD+ <=> Butanoyl-CoA + NADH + H+ (R01172, EC 1.2.1.10). Catalysed by acetaldehyde dehydrogenase / alcohol dehydrogenase: YPDSF_0956.
  Crotonoyl-CoA => Butanoyl-CoA. Butanoyl-CoA + NAD+ <=> Crotonoyl-CoA + NADH + H+ (R01171, EC 1.3.1.44). Catalysed by enoyl-[acyl-carrier protein] reductase / trans-2-enoyl-CoA reductase (NAD+): YPDSF_3930.
  Crotonoyl-CoA <=> (S)-3-Hydroxybutanoyl-CoA. (S)-3-Hydroxybutanoyl-CoA <=> Crotonoyl-CoA + H2O (R03026, EC 4.2.1.17). Catalysed by 3-hydroxyacyl-CoA dehydrogenase / enoyl-CoA hydratase / 3-hydroxybutyryl-CoA epimerase: YPDSF_2013; 3-hydroxyacyl-CoA dehydrogenase / enoyl-CoA hydratase / 3-hydroxybutyryl-CoA epimerase / enoyl-CoA isomerase: YPDSF_3386.
  (S)-3-Hydroxybutanoyl-CoA <=> Acetoacetyl-CoA. (S)-3-Hydroxybutanoyl-CoA + NAD+ <=> Acetoacetyl-CoA + NADH + H+ (R01975, EC 1.1.1.35). Catalysed by 3-hydroxyacyl-CoA dehydrogenase / enoyl-CoA hydratase / 3-hydroxybutyryl-CoA epimerase: YPDSF_2013; 3-hydroxyacyl-CoA dehydrogenase / enoyl-CoA hydratase / 3-hydroxybutyryl-CoA epimerase / enoyl-CoA isomerase: YPDSF_3386.
  (S)-3-Hydroxybutanoyl-CoA <=> (R)-3-Hydroxybutanoyl-CoA (R03276, EC 5.1.2.3). Catalysed by 3-hydroxyacyl-CoA dehydrogenase / enoyl-CoA hydratase / 3-hydroxybutyryl-CoA epimerase: YPDSF_2013; 3-hydroxyacyl-CoA dehydrogenase / enoyl-CoA hydratase / 3-hydroxybutyryl-CoA epimerase / enoyl-CoA isomerase: YPDSF_3386.

This pathway is Butanoate metabolism - Yersinia pestis Pestoides F (biovar Antiqua).
KEGG pathway ypp00650
Class: Metabolism > Carbohydrate metabolism
